akk_GCF_023516715.1 (Zhangjyfree/fast-mic-manuscript): itaconate degradation
Organism: an organism or community that the file does not name
4 reactions and 2 genes.

reaction | equation | compartment | EC | gene rule | PMID
rxn00306_c0: Succinate:CoA ligase (GDP-forming) | CoA + Succinate + GTP → Phosphate + Succinyl-CoA + GDP | cytosol | 6.2.1.4 | NZ_JAMGSI010000001_1_550 and NZ_JAMGSI010000001_1_551 | -
rxn00520_c0: Succinate:CoA ligase (IDP-forming) | CoA + Succinate + ITP → Phosphate + Succinyl-CoA + IDP | cytosol | 6.2.1.4 | NZ_JAMGSI010000001_1_550 and NZ_JAMGSI010000001_1_551 | -
rxn01733_c0: Itaconate:CoA ligase (IDP-forming) | H+ + CoA + ITP + Itaconate ⇌ Phosphate + IDP + Itaconyl-CoA | cytosol | 6.2.1.4 | NZ_JAMGSI010000001_1_550 and NZ_JAMGSI010000001_1_551 | -
rxn01732_c0: Itaconate:CoA ligase (GDP-forming) | H+ + CoA + GTP + Itaconate ⇌ Phosphate + GDP + Itaconyl-CoA | cytosol | 6.2.1.4 | NZ_JAMGSI010000001_1_550 and NZ_JAMGSI010000001_1_551 | -